One subsystem of Path2Models BMID000000141873, a genome-scale metabolic model of Staphylococcus aureus subsp. aureus M013: 1 reaction and 1 gene.
The model assigns no subsystems; reactions are grouped by the KEGG pathway of their KEGG reaction, so a group may be only a fragment of its pathway. Arrows are two-way because the pipeline did not curate directions.

reaction | equation | compartment | EC | gene rule | PMID
(1S,2R)-1-C-(indol-3-yl)glycerol 3-phosphate D-glyceraldehyde-3-phosphate-lyase | indole + D-glyceraldehyde 3-phosphate <=> (1S,2R)-1-C-(indol-3-yl)glycerol 3-phosphate(2-) | intracellular | 4.1.2.8, 4.2.1.20 | M013TW_1319 | -

Subsystem: Benzoxazinoid biosynthesis